One subsystem of SRR9274575.asm1 (Gibbons-Lab/2021_microbiome_course_data), a genome-scale metabolic model of an organism or community that the file does not name: 3 reactions and 1 gene.
The model file names no subsystems; reactions are grouped by the subsystem or pathway that their identifiers have in BiGG, VMH, KEGG or MetaCyc, so a group may be only a fragment of its pathway.

reaction | equation | compartment | EC | gene rule | PMID
Adenylate kinase (d form) | DAMP + DATP ⇌ 2 DADP | cytosol | - | k141_6_1 | -
Adenylate kinase | CMP + CTP ⇌ 2 CDP | cytosol | - | k141_6_1 | -
Adenylate kinase | CTP + DCMP ⇌ CDP + DCDP | cytosol | - | k141_6_1 | -

Subsystem: Nucleotides